One subsystem of AGORA2 Escherichia coli TW10828, a genome-scale metabolic model of Escherichia coli TW10828, version 2.01: 8 reactions and 13 genes.

1. (5-Glutamyl)-peptide:amino-acid 5-glutamyltransferase, EC 2.3.2.2
   L-3-Cyanoalanine + L-glutamate + H+ <=> gamma-Glutamyl-beta-cyanoalanine + H2O  (cytosol)
   Genes: TW10828_RS0113585

2. (5-Glutamyl)-peptide:amino-acid 5-glutamyltransferase, EC 2.3.2.2
   L-3-Cyanoalanine + L-glutamate + 2 H+ => gamma-Glutamyl-3-aminopropiononitrile + CO2 + H2O  (cytosol)
   Genes: TW10828_RS0113585

3. Alanyl Aminopeptidase (Cys-Gly), EC 3.4.11.1, 3.4.11.2, 3.4.11.23, 3.4.13.-, 3.4.13.18
   L-cysteinylglycine + H2O => L-cysteine + Glycine  (cytosol)
   Genes: TW10828_RS0115470 or TW10828_RS0103930 or TW10828_RS0110315 or TW10828_RS0116285 or TW10828_RS0119910 or TW10828_RS0120620 or TW10828_RS0110970 or (TW10828_RS0120620 or TW10828_RS0104130)

4. Gamma-Glutamylcysteine Synthetase, EC 6.3.2.2
   ATP + L-cysteine + L-glutamate => ADP + gamma-L-Glutamyl-L-cysteine + H+ + phosphate  (cytosol)
   Genes: TW10828_RS0122325

5. Glutathione Synthetase, EC 6.3.2.3
   ATP + gamma-L-Glutamyl-L-cysteine + Glycine => ADP + Reduced glutathione + H+ + phosphate  (cytosol)
   Genes: TW10828_RS0117830

6. Glutathione Peroxidase, EC 1.11.1.9
   2 Reduced glutathione + Hydrogen peroxide => Oxidized glutathione + 2 H2O  (cytosol)
   Genes: TW10828_RS0114605

7. glutathione disulfide reductase, EC 1.8.1.7
   2 Reduced glutathione + NADP+ <=> Oxidized glutathione + H+ + NADPH  (cytosol)
   Genes: TW10828_RS0113890

8. Gamma-glutamyltransferase, EC 2.3.2.2
   L-cysteinylglycine + L-glutamate => Reduced glutathione + H2O  (cytosol)
   Genes: TW10828_RS0113585

Subsystem: Glutathione metabolism